A KEGG organism pathway
Organism: Aquimarina sp. TRL1 (Prokaryotes > Bacteria > Bacteroidota > Aquimarina)
The steps and any description are KEGG's general ones. This genome's genes are matched to them by orthology.
Only part of this genome's gene assignments is listed here. (part 3 of 3)

[Further reactions]
* (2R)-3-Sulfolactate <=> 3-Sulfopyruvate. (2R)-3-Sulfolactate + NAD+ <=> 3-Sulfopyruvate + NADH + H+ (R07136, EC 1.1.1.37). Catalysed by malate dehydrogenase: mdh.
* N-Acetylornithine <=> L-Ornithine. N-Acetylornithine + H2O <=> Acetate + L-Ornithine (R00669, EC 3.5.1.16). Catalysed by acetylornithine deacetylase: HN014_20975.
* L-Arginine <=> L-Ornithine + Urea. L-Arginine + H2O <=> L-Ornithine + Urea (R00551, EC 3.5.3.1). Catalysed by arginase: HN014_01895.
* L-Tyrosine <=> 3-(4-Hydroxyphenyl)pyruvate. L-Tyrosine + 2-Oxoglutarate <=> 3-(4-Hydroxyphenyl)pyruvate + L-Glutamate (R00734, EC 2.6.1.1, 2.6.1.9). Catalysed by aspartate aminotransferase: HN014_11160, HN014_11625; histidinol-phosphate aminotransferase: hisC.
* Homogentisate <=> 4-Maleylacetoacetate. Homogentisate + Oxygen <=> 4-Maleylacetoacetate (R02519, EC 1.13.11.5). Catalysed by homogentisate 1,2-dioxygenase: HN014_06375.
* 4-Fumarylacetoacetate <=> Acetoacetate + Fumarate. Acetoacetate + Fumarate <=> 4-Fumarylacetoacetate + H2O (R01364, EC 3.7.1.2). Catalysed by fumarylacetoacetase: fahA (HN014_21735).
* (R)-Pantoate + beta-Alanine <=> Pantothenate. ATP + (R)-Pantoate + beta-Alanine <=> AMP + Diphosphate + Pantothenate (R02473, EC 6.3.2.1). Catalysed by pantoate--beta-alanine ligase: HN014_06210.
* 2-Hydroxy-5-carboxymethylmuconate semialdehyde <=> 5-Carboxymethyl-2-hydroxymuconate. 2-Hydroxy-5-carboxymethylmuconate semialdehyde + NAD+ + H2O <=> 5-Carboxymethyl-2-hydroxymuconate + NADH + H+ (R04418, EC 1.2.1.60). Catalysed by 5-carboxymethyl-2-hydroxymuconic-semialdehyde dehydrogenase: hpaE (HN014_11125).
* GTP <=> (8S)-3',8-Cyclo-7,8-dihydroguanosine 5'-triphosphate. GTP + S-Adenosyl-L-methionine + Reduced acceptor <=> (8S)-3',8-Cyclo-7,8-dihydroguanosine 5'-triphosphate + 5'-Deoxyadenosine + L-Methionine + Acceptor (R09394, EC 4.1.99.22). Catalysed by GTP 3',8-cyclase: moaA (HN014_03560).
* 8-Amino-7-(carboxyamino)nonanoate <=> Dethiobiotin. 8-Amino-7-(carboxyamino)nonanoate + ATP <=> Dethiobiotin + ADP + Orthophosphate (R12934, EC 6.3.3.3). Catalysed by dethiobiotin synthetase: bioD.
* S-Adenosyl-L-methionine <=> S-Adenosyl-L-homocysteine. S-Adenosyl-L-methionine + DNA cytosine <=> S-Adenosyl-L-homocysteine + 5-Methylcytosine in DNA (R04858, EC 2.1.1.37). Catalysed by DNA (cytosine-5)-methyltransferase 1: HN014_21250.
* N6-(1,2-Dicarboxyethyl)-AMP <=> AMP. N6-(1,2-Dicarboxyethyl)-AMP <=> Fumarate + AMP (R01083, EC 4.3.2.2). Catalysed by adenylosuccinate lyase: purB.
* UMP <=> UDP. ATP + UMP <=> ADP + UDP (R00158, EC 2.7.4.22). Catalysed by uridylate kinase: HN014_09395.
* D-Arabinose 5-phosphate <=> 3-Deoxy-D-manno-octulosonate 8-phosphate. 3-Deoxy-D-manno-octulosonate 8-phosphate + Orthophosphate <=> Phosphoenolpyruvate + D-Arabinose 5-phosphate + H2O (R03254, EC 2.5.1.55). Catalysed by 2-dehydro-3-deoxyphosphooctonate aldolase (KDO 8-P synthase): kdsA (HN014_12030).
* Sulfate <=> Adenylyl sulfate. ATP + Sulfate <=> Diphosphate + Adenylyl sulfate (R00529, EC 2.7.7.4). Catalysed by sulfate adenylyltransferase subunit 2: cysD (HN014_10255).
* Sulfite <=> Hydrogen sulfide. Hydrogen sulfide + 3 NADP+ + 3 H2O <=> Sulfite + 3 NADPH + 3 H+ (R00858, EC 1.8.1.2). Catalysed by sulfite reductase (NADPH) flavoprotein alpha-component: HN014_17255.
* UDP-alpha-D-galactose <=> UDP-glucose. UDP-glucose <=> UDP-alpha-D-galactose (R00291, EC 5.1.3.2). Catalysed by UDP-glucose 4-epimerase: galE (HN014_04780).
* Phenylpyruvate <=> L-Phenylalanine. L-Phenylalanine + 2-Oxoglutarate <=> Phenylpyruvate + L-Glutamate (R00694, EC 2.6.1.1, 2.6.1.9). Catalysed by aspartate aminotransferase: HN014_11160, HN014_11625; histidinol-phosphate aminotransferase: hisC.
* Phosphatidylserine <=> Phosphatidylethanolamine. Phosphatidylserine <=> Phosphatidylethanolamine + CO2 (R02055, EC 4.1.1.65). Catalysed by phosphatidylserine decarboxylase: HN014_06790.
* L-Glutamate 5-semialdehyde <=> L-Glutamate. L-Glutamate 5-semialdehyde + NADP+ + H2O <=> L-Glutamate + NADPH + H+ (R13148, EC 1.2.1.88). Catalysed by 1-pyrroline-5-carboxylate dehydrogenase: pruA (HN014_11645).
* Nitrite <=> Ammonia. Ammonia + 2 H2O + 6 Ferricytochrome c <=> Nitrite + 6 Ferrocytochrome c + 6 H+ (R05712, EC 1.7.2.2). Catalysed by nitrite reductase (cytochrome c-552): nrfA (HN014_03605); cytochrome c nitrite reductase small subunit: nrfH (HN014_03600).
* 2-Oxoadipate <=> Glutaryl-CoA. 2-Oxoadipate + CoA + NAD+ <=> Glutaryl-CoA + CO2 + NADH + H+ (R01933, EC 1.2.1.-). Catalysed by dihydrolipoyl dehydrogenase: lpdA.
* Malonyl-[acyl-carrier protein] + Hexadecanoyl-[acp] <=> 3-Oxostearoyl-[acp]. Hexadecanoyl-[acp] + Malonyl-[acyl-carrier protein] <=> 3-Oxostearoyl-[acp] + Acyl-carrier protein + CO2 (R07762, EC 2.3.1.179). Catalysed by 3-oxoacyl-[acyl-carrier-protein] synthase II: fabF.
* 3-Oxostearoyl-[acp] <=> (3R)-3-Hydroxyoctadecanoyl-[acyl-carrier protein]. 3-Oxostearoyl-[acp] + NADPH + H+ <=> (3R)-3-Hydroxyoctadecanoyl-[acyl-carrier protein] + NADP+ (R07763, EC 1.1.1.100). Catalysed by 3-oxoacyl-[acyl-carrier protein] reductase: fabG.
* Acyl-carrier protein <=> Pantetheine 4'-phosphate. Acyl-carrier protein + H2O <=> Pantetheine 4'-phosphate + Apo-[acyl-carrier protein] (R01623, EC 3.1.4.14). Catalysed by acyl carrier protein phosphodiesterase: HN014_20770.
* Propanoyl-CoA <=> Propanoyl phosphate. Propanoyl-CoA + Orthophosphate <=> Propanoyl phosphate + CoA (R00921, EC 2.3.1.8). Catalysed by phosphate acetyltransferase: pta.
* L-Glutamate <=> L-Glutamine. L-Glutamine + H2O <=> L-Glutamate + Ammonia (R00256, EC 6.3.5.5). Catalysed by carbamoyl-phosphate synthase large subunit: carB; carbamoyl-phosphate synthase small subunit: carA.
* L-Glutamate <=> D-Glutamate (R00260, EC 5.1.1.3). Catalysed by glutamate racemase: murI (HN014_09700).
* 2-Oxoglutarate <=> L-Glutamate. 2 L-Glutamate + NADP+ <=> L-Glutamine + 2-Oxoglutarate + NADPH + H+ (R00114, EC 1.4.1.13). Catalysed by glutamate synthase (NADPH) large chain: gltB.
* L-Glutamate <=> (S)-1-Pyrroline-5-carboxylate. (S)-1-Pyrroline-5-carboxylate + NAD+ + 2 H2O <=> L-Glutamate + NADH + H+ (R00707, EC 1.2.1.88). Catalysed by 1-pyrroline-5-carboxylate dehydrogenase: pruA.
* (4R)-4-Hydroxy-2-oxoglutarate <=> L-erythro-4-Hydroxyglutamate. L-erythro-4-Hydroxyglutamate + 2-Oxoglutarate <=> (4R)-4-Hydroxy-2-oxoglutarate + L-Glutamate (R05052, EC 2.6.1.1). Catalysed by aspartate aminotransferase: HN014_11160, HN014_11625.
* L-erythro-4-Hydroxyglutamate <=> L-1-Pyrroline-3-hydroxy-5-carboxylate. L-1-Pyrroline-3-hydroxy-5-carboxylate + NAD+ + 2 H2O <=> L-erythro-4-Hydroxyglutamate + NADH + H+ (R04444, EC 1.2.1.88). Catalysed by 1-pyrroline-5-carboxylate dehydrogenase: pruA.
* L-erythro-4-Hydroxyglutamate <=> L-1-Pyrroline-3-hydroxy-5-carboxylate. L-1-Pyrroline-3-hydroxy-5-carboxylate + NADP+ + 2 H2O <=> L-erythro-4-Hydroxyglutamate + NADPH + H+ (R04445, EC 1.2.1.88). Catalysed by 1-pyrroline-5-carboxylate dehydrogenase: pruA.
* L-erythro-4-Hydroxyglutamate <=> L-4-Hydroxyglutamate semialdehyde. L-erythro-4-Hydroxyglutamate + NADH + H+ <=> L-4-Hydroxyglutamate semialdehyde + NAD+ + H2O (R05051, EC 1.2.1.88). Catalysed by 1-pyrroline-5-carboxylate dehydrogenase: pruA.
* Acetate <=> Acetyl adenylate. ATP + Acetate <=> Diphosphate + Acetyl adenylate (R00316, EC 6.2.1.1). Catalysed by acetyl-CoA synthetase: acs.
* Acetyl adenylate <=> Acetyl-CoA. Acetyl adenylate + CoA <=> AMP + Acetyl-CoA (R00236, EC 6.2.1.1). Catalysed by acetyl-CoA synthetase: acs.
* alpha-D-Ribose 1,2-cyclic phosphate 5-phosphate <=> D-Ribose 1,5-bisphosphate. alpha-D-Ribose 1,2-cyclic phosphate 5-phosphate + H2O <=> D-Ribose 1,5-bisphosphate (R10205, EC 3.1.4.55). Catalysed by phosphoribosyl 1,2-cyclic phosphate phosphodiesterase: HN014_16150.
* Pyruvate <=> Acetyl-CoA. Pyruvate + CoA + NAD+ <=> Acetyl-CoA + CO2 + NADH + H+ (R00209, EC 1.2.1.104). Catalysed by pyruvate dehydrogenase E1 component subunit alpha: pdhA (HN014_02375); dihydrolipoyl dehydrogenase: lpdA; pyruvate dehydrogenase E2 component (dihydrolipoyllysine-residue acetyltransferase): HN014_02370.
* L-Cysteate <=> 3-Sulfopyruvate. L-Cysteate + 2-Oxoglutarate <=> 3-Sulfopyruvate + L-Glutamate (R02433, EC 2.6.1.1). Catalysed by aspartate aminotransferase: HN014_11160, HN014_11625.
* D-Alanine <=> D-Alanyl-D-alanine. ATP + 2 D-Alanine <=> ADP + Orthophosphate + D-Alanyl-D-alanine (R01150, EC 6.3.2.4). Catalysed by D-alanine-D-alanine ligase: HN014_00690.
* Pyruvate <=> Mercaptopyruvate. Mercaptopyruvate + Thioredoxin <=> Hydrogen sulfide + Pyruvate + Thioredoxin disulfide (R03105, EC 2.8.1.2). Catalysed by thiosulfate/3-mercaptopyruvate sulfurtransferase: HN014_07450.
* 3-Sulfinylpyruvate <=> 3-Sulfino-L-alanine. 3-Sulfino-L-alanine + 2-Oxoglutarate <=> 3-Sulfinylpyruvate + L-Glutamate (R02619, EC 2.6.1.1). Catalysed by aspartate aminotransferase: HN014_11160, HN014_11625.
* Mercaptopyruvate <=> L-Cysteine. L-Cysteine + 2-Oxoglutarate <=> Mercaptopyruvate + Glutamate (R00896, EC 2.6.1.1). Catalysed by aspartate aminotransferase: HN014_11160, HN014_11625.
* Phosphoenolpyruvate <=> Pyruvate. Nucleoside triphosphate + Pyruvate <=> NDP + Phosphoenolpyruvate (R02320, EC 2.7.1.40). Catalysed by pyruvate kinase: pyk.
* Oxaloacetate <=> L-Aspartate. L-Aspartate + H2O + Oxygen <=> Oxaloacetate + Ammonia + Hydrogen peroxide (R00357, EC 1.4.3.16). Catalysed by L-aspartate oxidase: nadB.
* 2-Oxoglutarate <=> Succinyl-CoA. 2-Oxoglutarate + CoA + NAD+ <=> Succinyl-CoA + CO2 + NADH + H+ (R08549, EC 1.2.1.105). Catalysed by dihydrolipoyl dehydrogenase: lpdA.
* Itaconate <=> Itaconyl-CoA. ATP + Itaconate + CoA <=> ADP + Orthophosphate + Itaconyl-CoA (R02404, EC 6.2.1.5). Catalysed by succinyl-CoA synthetase alpha subunit: sucD; succinyl-CoA synthetase beta subunit: sucC.
* GDP <=> GTP. GTP + Pyruvate <=> GDP + Phosphoenolpyruvate (R00430, EC 2.7.1.40). Catalysed by pyruvate kinase: pyk.
* Xanthosine 5'-phosphate <=> Xanthosine. Xanthosine 5'-phosphate + H2O <=> Xanthosine + Orthophosphate (R02719, EC 3.1.3.5). Catalysed by 5'/3'-nucleotidase: surE.
* Xanthosine <=> Xanthine. Xanthosine + Orthophosphate <=> Xanthine + alpha-D-Ribose 1-phosphate (R02297, EC 2.4.2.1). Catalysed by purine-nucleoside phosphorylase: HN014_04905.
* Deoxyguanosine <=> dGMP. dGMP + H2O <=> Deoxyguanosine + Orthophosphate (R01968, EC 3.1.3.5). Catalysed by 5'/3'-nucleotidase: surE.
* Deoxyguanosine <=> Guanine. Deoxyguanosine + Orthophosphate <=> Guanine + 2-Deoxy-D-ribose 1-phosphate (R01969, EC 2.4.2.1). Catalysed by purine-nucleoside phosphorylase: HN014_04905.
* Tetrahydrofolate <=> 10-Formyltetrahydrofolate. 10-Formyltetrahydrofolate + H2O <=> Formate + Tetrahydrofolate (R00944, EC 3.5.1.10). Catalysed by formyltetrahydrofolate deformylase: purU (HN014_13425).
* Thiosulfate <=> Sulfite. Thiosulfate + Cyanide ion <=> Sulfite + Thiocyanate (R01931, EC 2.8.1.1). Catalysed by thiosulfate/3-mercaptopyruvate sulfurtransferase: HN014_07450.
* Adenosine <=> Adenine. Adenosine + Orthophosphate <=> Adenine + alpha-D-Ribose 1-phosphate (R01561, EC 2.4.2.1). Catalysed by purine-nucleoside phosphorylase: HN014_04905.
* dATP <=> dADP. dATP + Pyruvate <=> dADP + Phosphoenolpyruvate (R01138, EC 2.7.1.40). Catalysed by pyruvate kinase: pyk.
* dAMP <=> Deoxyadenosine. dAMP + H2O <=> Deoxyadenosine + Orthophosphate (R02088, EC 3.1.3.5). Catalysed by 5'/3'-nucleotidase: surE.
* Deoxyadenosine <=> Adenine. Deoxyadenosine + Orthophosphate <=> Adenine + 2-Deoxy-D-ribose 1-phosphate (R02557, EC 2.4.2.1). Catalysed by purine-nucleoside phosphorylase: HN014_04905.
* Hypoxanthine <=> Deoxyinosine. Deoxyinosine + Orthophosphate <=> Hypoxanthine + 2-Deoxy-D-ribose 1-phosphate (R02748, EC 2.4.2.1). Catalysed by purine-nucleoside phosphorylase: HN014_04905.
* Dimethylallyl diphosphate <=> tRNA containing 6-isopentenyladenosine. Dimethylallyl diphosphate + tRNA adenine <=> Diphosphate + tRNA containing 6-isopentenyladenosine (R01122, EC 2.5.1.75). Catalysed by tRNA dimethylallyltransferase: miaA (HN014_21850).
* D-Fructose 1-phosphate <=> Glycerone phosphate. D-Fructose 1-phosphate <=> Glycerone phosphate + D-Glyceraldehyde (R02568, EC 4.1.2.13). Catalysed by fructose-bisphosphate aldolase, class II: fbaA.
* CTP <=> CMP. CTP + H2O <=> CMP + Diphosphate (R00515, EC 3.6.1.-). Catalysed by nucleoside triphosphate pyrophosphatase: maf (HN014_19295).
* CMP <=> Cytidine. CMP + H2O <=> Cytidine + Orthophosphate (R00511, EC 3.1.3.5). Catalysed by 5'/3'-nucleotidase: surE.
* Cytidine <=> Uridine. Cytidine + H2O <=> Uridine + Ammonia (R01878, EC 3.5.4.5). Catalysed by cytidine deaminase: cdd (HN014_09315).
* CMP <=> Cytidine. ATP + Cytidine <=> ADP + CMP (R00513, EC 2.7.1.48). Catalysed by uridine kinase: udk (HN014_14145).
* CMP <=> Cytidine. UTP + Cytidine <=> UDP + CMP (R00516). Catalysed by uridine kinase: udk.
* CMP <=> Cytidine. GTP + Cytidine <=> GDP + CMP (R00517, EC 2.7.1.48). Catalysed by uridine kinase: udk.
* CMP <=> Cytidine. dATP + Cytidine <=> dADP + CMP (R01548). Catalysed by uridine kinase: udk.
* CMP <=> Cytidine. dGTP + Cytidine <=> dGDP + CMP (R02091). Catalysed by uridine kinase: udk.
* CMP <=> Cytidine. dCTP + Cytidine <=> dCDP + CMP (R02371). Catalysed by uridine kinase: udk.
* CMP <=> Cytidine. dUTP + Cytidine <=> dUDP + CMP (R02372). Catalysed by uridine kinase: udk.
* CDP <=> CMP. ATP + CMP <=> ADP + CDP (R00512, EC 2.7.4.25). Catalysed by CMP/dCMP kinase: HN014_18615.
* Uroporphyrinogen I <=> Coproporphyrinogen I. Uroporphyrinogen I <=> Coproporphyrinogen I + 4 CO2 (R04972, EC 4.1.1.37). Catalysed by uroporphyrinogen decarboxylase: hemE.
* Heme <=> Heme O. Heme + H2O + trans,trans-Farnesyl diphosphate <=> Heme O + Diphosphate (R07411, EC 2.5.1.141). Catalysed by heme o synthase: cyoE (HN014_09580).
* Hydroxyproline <=> L-1-Pyrroline-3-hydroxy-5-carboxylate. Hydroxyproline + NAD+ <=> L-1-Pyrroline-3-hydroxy-5-carboxylate + NADH + H+ (R03291, EC 1.5.1.2). Catalysed by pyrroline-5-carboxylate reductase: proC.
* Hydroxyproline <=> L-1-Pyrroline-3-hydroxy-5-carboxylate. Hydroxyproline + NADP+ <=> L-1-Pyrroline-3-hydroxy-5-carboxylate + NADPH + H+ (R03293, EC 1.5.1.2). Catalysed by pyrroline-5-carboxylate reductase: proC.
* UMP <=> UTP. UTP + H2O <=> UMP + Diphosphate (R00662, EC 3.6.1.-). Catalysed by nucleoside triphosphate pyrophosphatase: maf.
* UMP <=> Uridine. UMP + H2O <=> Uridine + Orthophosphate (R00963, EC 3.1.3.5). Catalysed by 5'/3'-nucleotidase: surE.
* UMP <=> Uracil. UMP + Diphosphate <=> Uracil + 5-Phospho-alpha-D-ribose 1-diphosphate (R00966, EC 2.4.2.9). Catalysed by uracil phosphoribosyltransferase: upp (HN014_05830).
* UMP <=> Uridine. UTP + Uridine <=> UDP + UMP (R00967). Catalysed by uridine kinase: udk.
* UMP <=> Uridine. GTP + Uridine <=> GDP + UMP (R00968, EC 2.7.1.48). Catalysed by uridine kinase: udk.
* UMP <=> Uridine. ITP + Uridine <=> IDP + UMP (R00970). Catalysed by uridine kinase: udk.
* UMP <=> Uridine. dGTP + Uridine <=> dGDP + UMP (R01880). Catalysed by uridine kinase: udk.
* UMP <=> Uridine. dTTP + Uridine <=> dTDP + UMP (R02097). Catalysed by uridine kinase: udk.
* UMP <=> Uridine. dCTP + Uridine <=> dCDP + UMP (R02327). Catalysed by uridine kinase: udk.
* UMP <=> Uridine. dUTP + Uridine <=> dUDP + UMP (R02332). Catalysed by uridine kinase: udk.
* Thiamin diphosphate <=> Thiamin monophosphate. Thiamin diphosphate + H2O <=> Thiamin monophosphate + Orthophosphate (R00615, EC 3.6.1.-). Catalysed by ribosome biogenesis GTPase / thiamine phosphate phosphatase: rsgA.
* 2-Polyprenyl-6-methoxy-1,4-benzoquinone <=> 2-Polyprenyl-3-methyl-6-methoxy-1,4-benzoquinone. 2-Polyprenyl-6-methoxy-1,4-benzoquinone + S-Adenosyl-L-methionine <=> 2-Polyprenyl-3-methyl-6-methoxy-1,4-benzoquinone + S-Adenosyl-L-homocysteine (R08774). Catalysed by demethylmenaquinone methyltransferase / 2-methoxy-6-polyprenyl-1,4-benzoquinol methylase: ubiE.
* UDP-N-acetylmuramoyl-L-alanyl-gamma-D-glutamyl-meso-2,6-diaminopimelate <=> UDP-N-acetylmuramoyl-L-alanyl-D-glutamyl-6-carboxy-L-lysyl-D-alanyl-D-alanine. ATP + UDP-N-acetylmuramoyl-L-alanyl-gamma-D-glutamyl-meso-2,6-diaminopimelate + D-Alanyl-D-alanine <=> ADP + Orthophosphate + UDP-N-acetylmuramoyl-L-alanyl-D-glutamyl-6-carboxy-L-lysyl-D-alanyl-D-alanine (R04617, EC 6.3.2.10). Catalysed by UDP-N-acetylmuramoyl-tripeptide--D-alanyl-D-alanine ligase: murF (HN014_02390).
* Undecaprenyl-diphospho-N-acetylmuramoyl-L-alanyl-D-glutamyl-meso-2,6-diaminopimeloyl-D-alanyl-D-alanine <=> Undecaprenyl-diphospho-N-acetylmuramoyl-(N-acetylglucosamine)-L-alanyl-D-glutamyl-meso-2,6-diaminopimeloyl-D-alanyl-D-alanine. Undecaprenyl-diphospho-N-acetylmuramoyl-L-alanyl-D-glutamyl-meso-2,6-diaminopimeloyl-D-alanyl-D-alanine + UDP-N-acetyl-alpha-D-glucosamine <=> Undecaprenyl-diphospho-N-acetylmuramoyl-(N-acetylglucosamine)-L-alanyl-D-glutamyl-meso-2,6-diaminopimeloyl-D-alanyl-D-alanine + UDP (R05032, EC 2.4.1.227). Catalysed by UDP-N-acetylglucosamine--N-acetylmuramyl-(pentapeptide) pyrophosphoryl-undecaprenol N-acetylglucosamine transferase: murG (HN014_10495).
* Phenylacetyl-CoA <=> Phenylacetic acid. Phenylacetyl-CoA + H2O <=> Phenylacetic acid + CoA (R09840, EC 3.1.2.-). Catalysed by acyl-CoA thioesterase: HN014_03080.
* L-Formylkynurenine <=> Formylanthranilate. L-Formylkynurenine + H2O <=> Formylanthranilate + L-Alanine (R03936, EC 3.7.1.3). Catalysed by kynureninase: kynU.
* Anthranilate <=> L-Kynurenine. L-Kynurenine + H2O <=> Anthranilate + L-Alanine (R00987, EC 3.7.1.3). Catalysed by kynureninase: kynU.
* Nicotinate D-ribonucleotide <=> Nicotinate D-ribonucleoside. Nicotinate D-ribonucleotide + H2O <=> Nicotinate D-ribonucleoside + Orthophosphate (R03346, EC 3.1.3.5). Catalysed by 5'/3'-nucleotidase: surE.
* Nicotinate D-ribonucleoside <=> Nicotinate. Nicotinate D-ribonucleoside + Orthophosphate <=> Nicotinate + alpha-D-Ribose 1-phosphate + H+ (R02295, EC 2.4.2.1). Catalysed by purine-nucleoside phosphorylase: HN014_04905.
* NAD+ <=> NADP+. NADPH + NAD+ <=> NADP+ + NADH (R00112, EC 1.6.1.1). Catalysed by NAD(P) transhydrogenase: sthA (HN014_06145).
* dGDP <=> dGTP. dGTP + Pyruvate <=> dGDP + Phosphoenolpyruvate (R01858, EC 2.7.1.40). Catalysed by pyruvate kinase: pyk.
* dGDP <=> dGMP. ATP + dGMP <=> ADP + dGDP (R02090, EC 2.7.4.8). Catalysed by guanylate kinase: gmk.
* dCDP <=> dCMP. ATP + dCMP <=> ADP + dCDP (R01665, EC 2.7.4.25). Catalysed by CMP/dCMP kinase: HN014_18615.
* L-Alanine <=> D-Alanine (R00401, EC 5.1.1.1). Catalysed by alanine racemase: alr (HN014_06610).
* Pyridoxal phosphate <=> Pyridoxamine phosphate. Pyridoxamine phosphate + H2O + Oxygen <=> Pyridoxal phosphate + Ammonia + Hydrogen peroxide (R00277, EC 1.4.3.5). Catalysed by pyridoxamine 5'-phosphate oxidase: pdxH.
* dTTP <=> dTMP. dTTP + H2O <=> dTMP + Diphosphate (R11323, EC 3.6.1.-). Catalysed by nucleoside triphosphate pyrophosphatase: maf.
* Thymidine <=> dTMP. dTMP + H2O <=> Thymidine + Orthophosphate (R01569, EC 3.1.3.5). Catalysed by 5'/3'-nucleotidase: surE.
* 7,8-Diaminononanoate <=> 8-Amino-7-(carboxyamino)nonanoate. 7,8-Diaminononanoate + CO2 <=> 8-Amino-7-(carboxyamino)nonanoate (R12933, EC 6.3.3.3). Catalysed by dethiobiotin synthetase: bioD.
* O-Acetyl-L-serine <=> S-Sulfo-L-cysteine. O-Acetyl-L-serine + Thiosulfate <=> S-Sulfo-L-cysteine + Acetate (R03132, EC 2.5.1.144). Catalysed by S-sulfo-L-cysteine synthase (O-acetyl-L-serine-dependent): cysM (HN014_18575).
* Reduced FMN <=> Dimethylbenzimidazole. Reduced FMN + Oxygen <=> Dimethylbenzimidazole + D-Erythrose 4-phosphate + H2O (R09083, EC 1.13.11.79). Catalysed by 5,6-dimethylbenzimidazole synthase: bluB (HN014_20220).
* 2-Hydroxyhepta-2,4-dienedioate <=> 2,4-Dihydroxyhept-2-enedioate. 2-Hydroxyhepta-2,4-dienedioate + H2O <=> 2,4-Dihydroxyhept-2-enedioate (R06897, EC 4.2.1.-). Catalysed by 2-oxo-hept-3-ene-1,7-dioate hydratase: hpaH (HN014_11115).
* 2-Oxohept-3-enedioate <=> 2,4-Dihydroxyhept-2-enedioate. 2-Oxohept-3-enedioate + H2O <=> 2,4-Dihydroxyhept-2-enedioate (R04132, EC 4.2.1.-). Catalysed by 2-oxo-hept-3-ene-1,7-dioate hydratase: hpaH.
* 5-Oxoproline <=> L-Glutamate. ATP + 5-Oxoproline + 2 H2O <=> ADP + Orthophosphate + L-Glutamate (R00251, EC 3.5.2.9). Catalysed by 5-oxoprolinase (ATP-hydrolysing) subunit A: pxpA (HN014_21075).
* Propanoate <=> Propanoyl-CoA. ATP + Propanoate + CoA <=> AMP + Diphosphate + Propanoyl-CoA (R00925, EC 6.2.1.1). Catalysed by acetyl-CoA synthetase: acs.
* D-Tagatose 6-phosphate <=> D-Tagatose 1,6-bisphosphate. D-Tagatose 6-phosphate + ATP <=> D-Tagatose 1,6-bisphosphate + ADP (R03236, EC 2.7.1.11). Catalysed by 6-phosphofructokinase 1: pfkA.
* D-Tagatose 6-phosphate <=> D-Tagatose 1,6-bisphosphate. CTP + D-Tagatose 6-phosphate <=> CDP + D-Tagatose 1,6-bisphosphate (R03237, EC 2.7.1.11). Catalysed by 6-phosphofructokinase 1: pfkA.
* D-Tagatose 6-phosphate <=> D-Tagatose 1,6-bisphosphate. UTP + D-Tagatose 6-phosphate <=> UDP + D-Tagatose 1,6-bisphosphate (R03238, EC 2.7.1.11). Catalysed by 6-phosphofructokinase 1: pfkA.
* D-Tagatose 6-phosphate <=> D-Tagatose 1,6-bisphosphate. ITP + D-Tagatose 6-phosphate <=> IDP + D-Tagatose 1,6-bisphosphate (R03239, EC 2.7.1.11). Catalysed by 6-phosphofructokinase 1: pfkA.
* N1-(3-Aminopropyl)agmatine <=> Spermidine. N1-(3-Aminopropyl)agmatine + H2O <=> Spermidine + Urea (R10347, EC 3.5.3.24). Catalysed by N1-aminopropylagmatine ureohydrolase: speB (HN014_13705).
* L-Glutamate 5-semialdehyde <=> L-Glutamate. L-Glutamate 5-semialdehyde + NAD+ + H2O <=> L-Glutamate + NADH + H+ (R00245, EC 1.2.1.88). Catalysed by 1-pyrroline-5-carboxylate dehydrogenase: pruA.
* N-Acetyl-D-glucosamine 6-phosphate <=> N-Acetylmuramic acid 6-phosphate. (R)-Lactate + N-Acetyl-D-glucosamine 6-phosphate <=> N-Acetylmuramic acid 6-phosphate + H2O (R08555, EC 4.2.1.126). Catalysed by N-acetylmuramic acid 6-phosphate etherase: murQ (HN014_00110).
* D-Glucose 6-phosphate <=> D-Fructose 6-phosphate (R00771, EC 5.3.1.9). Catalysed by glucose-6-phosphate isomerase: pgi.
* Glutathione <=> Cys-Gly. Glutathione + H2O <=> Cys-Gly + L-Glutamate (R00494, EC 3.4.19.13). Catalysed by gamma-glutamyltranspeptidase / glutathione hydrolase: ggt (HN014_20775).
* Glutathione <=> (5-L-Glutamyl)-L-amino acid. Glutathione + L-Amino acid <=> Cys-Gly + (5-L-Glutamyl)-L-amino acid (R01262, EC 2.3.2.2). Catalysed by gamma-glutamyltranspeptidase / glutathione hydrolase: ggt.
* R-S-Glutathione <=> R-S-Cysteinylglycine. R-S-Glutathione + H2O <=> R-S-Cysteinylglycine + L-Glutamate (R03916, EC 2.3.2.2). Catalysed by gamma-glutamyltranspeptidase / glutathione hydrolase: ggt.
* Glutathione disulfide <=> Glutathione. Hydrogen peroxide + 2 Glutathione <=> Glutathione disulfide + 2 H2O (R00274, EC 1.11.1.9). Catalysed by glutathione peroxidase: HN014_19735.
* L-Asparagine <=> L-Aspartate. ATP + L-Aspartate + L-Glutamine + H2O <=> AMP + Diphosphate + L-Asparagine + L-Glutamate (R00578, EC 6.3.5.4). Catalysed by asparagine synthase (glutamine-hydrolysing): asnB (HN014_11960), asnB (HN014_18735).
* D-Ribose <=> D-Ribose 5-phosphate. ATP + D-Ribose <=> ADP + D-Ribose 5-phosphate (R01051, EC 2.7.1.15). Catalysed by ribokinase: rbsK (HN014_11415).
* Deoxycytidine <=> dCMP. dCMP + H2O <=> Deoxycytidine + Orthophosphate (R01664, EC 3.1.3.5). Catalysed by 5'/3'-nucleotidase: surE.
* Pyridoxal <=> Pyridoxamine. Pyridoxamine + H2O + Oxygen <=> Pyridoxal + Ammonia + Hydrogen peroxide (R01710, EC 1.4.3.5). Catalysed by pyridoxamine 5'-phosphate oxidase: pdxH.
* Pyridoxal <=> Pyridoxine. Pyridoxine + Oxygen <=> Pyridoxal + Hydrogen peroxide (R01711, EC 1.4.3.5). Catalysed by pyridoxamine 5'-phosphate oxidase: pdxH.
* Nicotinamide-beta-riboside <=> Nicotinamide. Nicotinamide-beta-riboside + Orthophosphate <=> Nicotinamide + alpha-D-Ribose 1-phosphate (R02294, EC 2.4.2.1). Catalysed by purine-nucleoside phosphorylase: HN014_04905.
* Nicotinamide-beta-riboside <=> Nicotinamide D-ribonucleotide. Nicotinamide D-ribonucleotide + H2O <=> Nicotinamide-beta-riboside + Orthophosphate (R02323, EC 3.1.3.5). Catalysed by 5'/3'-nucleotidase: surE.
* Deoxycytidine <=> Deoxyuridine. Deoxycytidine + H2O <=> Deoxyuridine + Ammonia (R02485, EC 3.5.4.5). Catalysed by cytidine deaminase: cdd.
* Deoxyuridine <=> dUMP. dUMP + H2O <=> Deoxyuridine + Orthophosphate (R02102, EC 3.1.3.5). Catalysed by 5'/3'-nucleotidase: surE.
* Deoxyuridine <=> Uracil. Deoxyuridine + Orthophosphate <=> Uracil + 2-Deoxy-D-ribose 1-phosphate (R02484, EC 2.4.2.1). Catalysed by purine-nucleoside phosphorylase: HN014_04905.
* beta-D-Fructose 6-phosphate <=> alpha-D-Glucose 6-phosphate. alpha-D-Glucose 6-phosphate <=> beta-D-Fructose 6-phosphate (R02740, EC 5.3.1.9). Catalysed by glucose-6-phosphate isomerase: pgi.
* 2-Deoxy-D-ribose 5-phosphate <=> Deoxyribose. 2-Deoxy-D-ribose 5-phosphate + ADP <=> Deoxyribose + ATP (R02750, EC 2.7.1.15). Catalysed by ribokinase: rbsK.
* 3-Oxoacyl-[acyl-carrier protein] <=> (3R)-3-Hydroxyacyl-[acyl-carrier protein]. (3R)-3-Hydroxyacyl-[acyl-carrier protein] + NADP+ <=> 3-Oxoacyl-[acyl-carrier protein] + NADPH + H+ (R02767, EC 1.1.1.100). Catalysed by 3-oxoacyl-[acyl-carrier protein] reductase: fabG.
* UDP-N-acetylmuramoyl-L-alanyl-gamma-D-glutamyl-L-lysine <=> UDPMurNAc(oyl-L-Ala-D-gamma-Glu-L-Lys-D-Ala-D-Ala). ATP + UDP-N-acetylmuramoyl-L-alanyl-gamma-D-glutamyl-L-lysine + D-Alanyl-D-alanine <=> ADP + Orthophosphate + UDPMurNAc(oyl-L-Ala-D-gamma-Glu-L-Lys-D-Ala-D-Ala) (R04573, EC 6.3.2.10). Catalysed by UDP-N-acetylmuramoyl-tripeptide--D-alanyl-D-alanine ligase: murF.
* MurAc(oyl-L-Ala-D-gamma-Glu-L-Lys-D-Ala-D-Ala)-diphospho-undecaprenol <=> Undecaprenyl-diphospho-N-acetylmuramoyl-(N-acetylglucosamine)-L-alanyl-gamma-D-glutamyl-L-lysyl-D-alanyl-D-alanine. MurAc(oyl-L-Ala-D-gamma-Glu-L-Lys-D-Ala-D-Ala)-diphospho-undecaprenol + UDP-N-acetyl-alpha-D-glucosamine <=> Undecaprenyl-diphospho-N-acetylmuramoyl-(N-acetylglucosamine)-L-alanyl-gamma-D-glutamyl-L-lysyl-D-alanyl-D-alanine + UDP (R05662, EC 2.4.1.227). Catalysed by UDP-N-acetylglucosamine--N-acetylmuramyl-(pentapeptide) pyrophosphoryl-undecaprenol N-acetylglucosamine transferase: murG.
* 3'-AMP <=> Adenosine. 3'-AMP + H2O <=> Adenosine + Orthophosphate (R01562, EC 3.1.3.6). Catalysed by 5'/3'-nucleotidase: surE.
* 3'-UMP <=> Uridine. 3'-UMP + H2O <=> Uridine + Orthophosphate (R01877, EC 3.1.3.6). Catalysed by 5'/3'-nucleotidase: surE.
* Carbamate <=> Carbamoyl phosphate. ATP + Carbamate <=> ADP + Carbamoyl phosphate (R01395, EC 6.3.5.5). Catalysed by carbamoyl-phosphate synthase large subunit: carB; carbamoyl-phosphate synthase small subunit: carA.
* D-Allose 6-phosphate <=> D-Allulose 6-phosphate (R09030, EC 5.3.1.6). Catalysed by ribose 5-phosphate isomerase B: rpiB.
* 3'-CMP <=> Cytidine. 3'-CMP + H2O <=> Cytidine + Orthophosphate (R02370, EC 3.1.3.6). Catalysed by 5'/3'-nucleotidase: surE.
* Guanosine 3'-phosphate <=> Guanosine. Guanosine 3'-phosphate + H2O <=> Guanosine + Orthophosphate (R02148, EC 3.1.3.6). Catalysed by 5'/3'-nucleotidase: surE.
* Acyl-[acyl-carrier protein] + Malonyl-[acyl-carrier protein] <=> 3-Oxoacyl-[acyl-carrier protein] + CO2 + Acyl-carrier protein (R02768, EC 2.3.1.179). Catalysed by 3-oxoacyl-[acyl-carrier-protein] synthase II: fabF.

[Other genes on the map]
* atpB (HN014_07340): F-type H+-transporting ATPase subunit a [K02108]
* atpE (HN014_07345): F-type H+-transporting ATPase subunit c [K02110]
* atpH (HN014_07355): F-type H+-transporting ATPase subunit delta [K02113]
* HN014_06185: F0F1 ATP synthase subunit epsilon [K02114]
* atpG (HN014_07365): F-type H+-transporting ATPase subunit gamma [K02115]
* nagB (HN014_05310): glucosamine-6-phosphate deaminase [K02564; EC 3.5.99.6]
* HN014_10470: transpeptidase family protein [K03587; EC 3.4.16.4]
* mtgA (HN014_06545): peptidoglycan glycosyltransferase [K03814; EC 2.4.99.28]
* HN014_07745: penicillin-binding protein [K05366; EC 2.4.99.28, 3.4.16.4]
* pbpC (HN014_08355): penicillin-binding protein 1C [K05367; EC 2.4.99.28]
* mrdA (HN014_09140): penicillin-binding protein 2 [K05515; EC 3.4.16.4]

Name of this pathway: Metabolic pathways - Aquimarina sp. TRL1
KEGG pathway aqr01100

[Modules complete in this genome]
* Lysine biosynthesis, DAP aminotransferase pathway, aspartate => lysine (M00527)
* Valine/isoleucine biosynthesis, pyruvate => valine / 2-oxobutanoate => isoleucine (M00019)
* Cysteine biosynthesis, serine => cysteine (M00021)
* Tryptophan biosynthesis, chorismate => tryptophan (M00023)
* Histidine biosynthesis, PRPP => histidine (M00026)
* De novo purine biosynthesis, PRPP + glutamine => IMP (M00048)
* Adenine ribonucleotide biosynthesis, IMP => ADP,ATP (M00049)
* Histidine degradation, histidine => N-formiminoglutamate => glutamate (M00045)
* Citrate cycle, second carbon oxidation, 2-oxoglutarate => oxaloacetate (M00011)
* Glyoxylate cycle (M00012)
* Glycolysis, core module involving three-carbon compounds (M00002)
* Gluconeogenesis, oxaloacetate => fructose-6P (M00003)
* Pantothenate biosynthesis, valine/L-aspartate => pantothenate (M00119)
* Pentose phosphate pathway, non-oxidative phase, fructose-6P => ribose-5P (M00007)
* Coenzyme A biosynthesis, pantothenate => CoA (M00120)
* Heme biosynthesis, plants and bacteria, glutamate => heme (M00121)
* Cobalamin biosynthesis, cobyrinate a,c-diamide => cobalamin (M00122)
* Biotin biosynthesis, pimeloyl-ACP/CoA => biotin (M00123)
* Glycine cleavage system (M00621)
* Isoleucine biosynthesis, threonine => 2-oxobutanoate => isoleucine (M00570)
* F-type ATPase, prokaryotes and chloroplasts (M00157)
* Phosphate acetyltransferase-acetate kinase pathway, acetyl-CoA => acetate (M00579)
* Leucine biosynthesis, 2-oxoisovalerate => 2-oxoisocaproate (M00432)
* Fatty acid biosynthesis, elongation (M00083)
* Phosphatidylethanolamine (PE) biosynthesis, PA => PS => PE (M00093)
* dTDP-L-Rha biosynthesis, Glc-1P => dTDP-L-Rha (M00793)
* Lipoic acid biosynthesis, plants and bacteria, octanoyl-ACP => dihydrolipoyl-E2/H (M00881)
* Proline metabolism (M00972)
* UDP-Galf biosynthesis, UDP-Glc => UDP-Galf (M01004)
* GDP-Man biosynthesis, Fru-6P => GDP-Man (M01000)
